Valine, leucine and isoleucine biosynthesis in Firmicutes bacterium CAG:475 (metagenomic species pangenome msp_0567)
Subsystem of Gut microbiome atlas model msp_0567, a genome-scale metabolic model of Firmicutes bacterium CAG:475 (metagenomic species pangenome msp_0567). It holds 3 reactions.
The model file names no subsystems; reactions are grouped by the subsystem or pathway that their identifiers have in BiGG, VMH, KEGG or MetaCyc, so a group may be only a fragment of its pathway.

1. rxn00735, EC 1.1.1.85
   NADH + CO2 + 2-Oxobutyrate ⇌ NAD + D-erythro-3-Methylmalate  (cytosol)

2. 3-Carboxy-3-hydroxy-4-methylpentanoate 3-methyl-2-oxobutanoate-lyase (rxn00902), EC 2.3.3.13, 4.1.3.12
   H2O + Acetyl-CoA + 3-Methyl-2-oxobutanoate → CoA + H+ + 2-Isopropylmalate  (cytosol)

3. 3-Isopropylmalate:NAD+ oxidoreductase (rxn03062), EC 1.1.1.85
   NAD + 3-Isopropylmalate ⇌ NADH + H+ + 2-isopropyl-3-oxosuccinate  (cytosol)